ETC in an organism or community that the file does not name
Subsystem of ipbe_liver_stanway2019 (maureencarey/paradigm), a genome-scale metabolic model of an organism or community that the file does not name. It holds 7 reactions and 19 genes.

reaction | equation | compartment | EC | gene rule | PMID
R02164uqh8_m: Succinate:ubiquinone oxidoreductase | Succinate + Ubiquinone-8 <=> Fumarate + Ubiquinol-8 | mitochondria | 1.3.5.1, 1.3.5.4 | PBANKA_0518200 and PBANKA_1428800 | -
R02164Men_m: Succinate:ubiquinone oxidoreductase | Succinate + Menaquinone-4 <=> Fumarate + Menaquinol-4 | mitochondria | 1.3.5.1, 1.3.5.4 | PBANKA_0518200 and PBANKA_1428800 | -
R02163Men_m: NADH:ubiquinone oxidoreductase | NADH + H+ + Menaquinone-4 + [4Fe-4S] iron-sulfur cluster <=> NAD+ + 2 Fe2+ + Menaquinol-4 + [2Fe-2S] iron-sulfur cluster | mitochondria | 1.6.5.3 | putative_PBANKA_0816000 | -
R02163_m: NADH:ubiquinone oxidoreductase | NADH + H+ + Ubiquinone-8 + [4Fe-4S] iron-sulfur cluster <=> NAD+ + 2 Fe2+ + Ubiquinol-8 + [2Fe-2S] iron-sulfur cluster | mitochondria | 1.6.5.3 | putative_PBANKA_0816000 | -
R00086_m: ATP synthase | 4 H+ [cytosol] + ADP [mitochondria] + Orthophosphate [mitochondria] => H2O [mitochondria] + ATP [mitochondria] + 3 H+ [mitochondria] | several | 3.6.3.14 | putative_PBANKA_0313800 and putative_PBANKA_1450300 and putative_PBANKA_1409800 and putative_PBANKA_1408500 and putative_PBANKA_0901400 and putative_PBANKA_1421800 and putative_PBANKA_0803500 and putative_PBANKA_0923200 | -
R02161_m: Ubiquinol:ferricytochrome-c oxidoreductase | 1.5 H+ [mitochondria] + Ubiquinol-8 [mitochondria] + 2 Ferricytochrome c [mitochondria] => 3.5 H+ [cytosol] + Ubiquinone-8 [mitochondria] + 2 Ferrocytochrome c [mitochondria] | several | 1.10.2.2 | putative_PBANKA_1017700 and putative_PBANKA_1210700 and putative_PBANKA_1303300 and putative_PBANKA_MIT01900 | -
R00081_c: cytochrome-c oxidase | Oxygen [mitochondria] + 6 H+ [mitochondria] + 4 Ferrocytochrome c [mitochondria] + [4Fe-4S] iron-sulfur cluster [mitochondria] => 2 H+ [cytosol] + 2 H2O [mitochondria] + 2 Fe2+ [mitochondria] + 4 Ferricytochrome c [mitochondria] + [2Fe-2S] iron-sulfur cluster [mitochondria] | several | 1.9.3.1 | PBANKA_MIT01800 and PBANKA_1013800 and PBANKA_MIT01100 and PBANKA_1009800 | -

Genes: PBANKA_0518200, PBANKA_1428800, putative_PBANKA_0816000, putative_PBANKA_1017700, putative_PBANKA_1210700, putative_PBANKA_1303300, putative_PBANKA_MIT01900, PBANKA_MIT01800, PBANKA_1013800, PBANKA_MIT01100, PBANKA_1009800, putative_PBANKA_0313800, putative_PBANKA_1450300, putative_PBANKA_1409800, putative_PBANKA_1408500, putative_PBANKA_0901400, putative_PBANKA_1421800, putative_PBANKA_0803500, putative_PBANKA_0923200